A KEGG organism pathway
Organism: Paracidovorax citrulli (Prokaryotes > Bacteria > Betaproteobacteria > Paracidovorax)
Projected from a reference pathway through KEGG orthologs, so not all of it need apply to this organism.

[Reaction sequence 1]
1. Sulfate => Adenylyl sulfate. ATP + Sulfate <=> Diphosphate + Adenylyl sulfate (R00529, EC 2.7.7.4). Catalysed by sulfate adenylyltransferase subunit 1: Aave_3056; sulfate adenylyltransferase subunit 2: Aave_3055.
2. Adenylyl sulfate => 3'-Phosphoadenylyl sulfate. ATP + Adenylyl sulfate <=> ADP + 3'-Phosphoadenylyl sulfate (R00509, EC 2.7.1.25). Catalysed by adenylylsulfate kinase: Aave_4709.
3. 3'-Phosphoadenylyl sulfate => Sulfite. Thioredoxin + 3'-Phosphoadenylyl sulfate <=> Thioredoxin disulfide + Sulfite + Adenosine 3',5'-bisphosphate (R02021, EC 1.8.4.8). Catalysed by phosphoadenosine phosphosulfate reductase: Aave_0311.
4. Sulfite => Hydrogen sulfide. Hydrogen sulfide + 3 NADP+ + 3 H2O <=> Sulfite + 3 NADPH + 3 H+ (R00858, EC 1.8.1.2). Catalysed by sulfite reductase (NADPH) flavoprotein alpha-component: Aave_4788; sulfite reductase (NADPH) hemoprotein beta-component: Aave_3053.

[Further reactions]
  Hydrogen sulfide => L-Cysteine. O-Acetyl-L-serine + Hydrogen sulfide <=> L-Cysteine + Acetate (R00897, EC 2.5.1.47). Catalysed by cysteine synthase: Aave_1287, Aave_4297.

Name of this pathway: Sulfur cycle - Paracidovorax citrulli
KEGG pathway aav01320
Class: Pathway map

[Modules complete in this genome]
  Cysteine biosynthesis, serine => cysteine (M00021)
  Assimilatory sulfate reduction, sulfate => H2S (M00176)
